AGORA2 Escherichia coli KTE145: Heme synthesis
Organism: Escherichia coli KTE145
9 reactions and 11 genes.

1. Ferrochelatase, Cytosol
   Fe2+ + Protoporphyrin → 2 H+ + Protoheme  (cytosol)
   Genes: WK5_RS19915
   MetaNetX MNXR70157

2. Heme O synthase, EC 2.5.1.-
   Farnesyl diphosphate + H2O + Protoheme → Heme O + Diphosphate  (cytosol)
   Genes: WK5_RS20145
   MetaNetX MNXR83103

3. glutamate-1-semialdehyde aminotransferase, EC 5.4.3.8
   L-Glutamate 1-semialdehyde ⇌ 5-Amino-4-oxopentanoate  (cytosol)
   Genes: WK5_RS21465
   MetaNetX MNXR2422

4. Porphobilinogen Synthase, EC 4.2.1.24
   2 5-Amino-4-oxopentanoate → 2 H2O + H+ + Porphobilinogen  (cytosol)
   Genes: WK5_RS20415
   Rhea 24067; KEGG R00036; MetaNetX MNXR103095

5. Hydroxymethylbilane Synthase, EC 2.5.1.61, 4.3.1.8
   H2O + 4 Porphobilinogen → Hydroxymethylbilane + 4 Ammonium  (cytosol)
   Genes: WK5_RS03300
   Rhea 13188; KEGG R00084; MetaNetX MNXR100658

6. Uroporphyrinogen-Iii Synthase, EC 4.2.1.75
   Hydroxymethylbilane → H2O + Uroporphyrinogen III  (cytosol)
   Genes: (WK5_RS03305 or WP_000026067.1) or (WP_001275854.1 or WK5_RS20650)
   KEGG R03165; MetaNetX MNXR105139

7. Uroporphyrinogen Decarboxylase (Uroporphyrinogen Iii), EC 4.1.1.37
   4 H+ + Uroporphyrinogen III → 4 CO2 + Coproporphyrinogen III  (cytosol)
   Genes: WK5_RS02260
   KEGG R03197; MetaNetX MNXR105140

8. Coproporphyrinogen Oxidase (O2 Required), EC 1.3.3.3
   Coproporphyrinogen III + 2 H+ + O2 → 2 CO2 + 2 H2O + Protoporphyrinogen IX  (cytosol)
   Genes: WK5_RS10280
   Rhea 18260; KEGG R03220; MetaNetX MNXR96880

9. uroporphyrinogen decarboxylase (uroporphyrinogen I), EC 4.1.1.37
   UroporphyrinogenI + 4 H+ → 4 CO2 + Coproporphyrinogen I  (cytosol)
   Genes: WK5_RS02260
   MetaNetX MNXR5289